One subsystem of I46 (AGStecher/OMM12-Resource), a genome-scale metabolic model of [Clostridium] innocuum: 6 reactions and 5 genes.

reaction | equation | compartment | EC | gene rule | PMID
Glycolate:NAD+ oxidoreductase | NAD + Glycolate → H+ + Glyoxalate + NADH | cytosol | 1.1.1.26 | QQR24785_1 or QQR27802_1 | -
D-Glycerate:NAD+ 2-oxidoreductase | NAD + Glycerate ⇌ H+ + NADH + Hydroxypyruvate | cytosol | 1.1.1.26 | QQR24785_1 or QQR26007_1 or QQR27802_1 | -
ATP:(R)-glycerate 3-phosphotransferase | ATP + Glycerate → H+ + ADP + 3-Phosphoglycerate | cytosol | 2.7.1.31 | QQR27354_1 | -
ATP:(R)-glycerate 2-phosphotransferase | ATP + Glycerate → H+ + ADP + 2-Phospho-D-glycerate | cytosol | 2.7.1.165 | QQR27354_1 | -
5,10-Methylenetetrahydrofolate:glycine hydroxymethyltransferase | H2O + Glycine + 5-10-Methylenetetrahydrofolate ⇌ L-Serine + Tetrahydrofolate | cytosol | 2.1.2.1 | QQR28141_1 | -
5,10-methylenetetrahydromethanopterin:glycine hydroxymethyltransferase | L-Serine + H4MPT → H2O + Glycine + 5,10-Methylenetetrahydromethanopterin | cytosol | 2.1.2.1 | QQR28141_1 | - Closed in the default model.

Genes: QQR24785_1, QQR27802_1, QQR28141_1, QQR26007_1, QQR27354_1

Subsystem: photorespiration